Lachnobacterium_bovis_NK4B19_[LacbovNK4B19_FD]-draft (thh32/MiMiC2): Exchange and demand reactions
Organism: Lachnobacterium bovis NK4B19
107 reactions.

Boundary reactions, extracellular space, leaves the system: TRHL; Phosphate; L-Glutamate; D-Glucose; Heme; Mn2+; Zn2+; L-Aspartate; Sulfate; L-Arginine; L-Glutamine; Ornithine; Glycerol-3-phosphate; D-Ribose; Galactose; Putrescine; L-Histidine; Co2+; Xylose; Maltose; L-Arabinose; Spermidine; D-Methionine; fe3; H+; Uracil; Cytidine; Na+; L-Alanine; L-Methionine; L-Proline; L-Cysteine; L-Tyrosine; N-Acetyl-D-glucosamine; Ca2+; Cd2+; CMP; Cu2+; Fe2+; D-Fructose; L-Inositol; K+; LACT; Amylotriose; D-Mannose; Melibiose; Molybdate; Puromycin; Sucrose; UMP; L-Asparagine; Cl-; Decanoate; ddca; Myristic acid; tetradecenoate; Palmitate; hexadecenoate; ocdca; octadecenoate; Hexanoate; octanoate; Hg2+; AMP; ATP; Pb; D-Arabinose; CoA; Maltodextrin; Folate; Siroheme; H2O; NH3; CO2; O2; 5-Methylthio-D-ribose; Acetate; Propionate; Urea; (R)-1,2-Propanediol; 1,2-Propanediol; Acetaldehyde; HCN; DMSO; Methyl sulfide; Ethanol; Formaldehyde; D-Glyceraldehyde; H2O2; H2S; H2; indol; Nitrous oxide; NO; Propanal; (CH3)3NO; Methane; CO; N2; ACTN; BDOH; hn; n-Butanol; Acetone; 1,3-Propanediol; Butyrate.

Boundary reactions, cytosol, leaves the system: p-Cresol.